Thiamine metabolism in Acinetobacter baumannii AB 2008 15 34 7
Subsystem of AGORA2 Acinetobacter baumannii AB 2008 15 34 7, a genome-scale metabolic model of Acinetobacter baumannii AB 2008 15 34 7, version 2.01. It holds 13 reactions and 14 genes.

- 5-amino-1-(5-phospho-D-ribosyl)imidazole + Water -> 4-Amino-5-hydroxymethyl-2-methylpyrimidine + glycolaldehyde + 0.5 O2 + hydrogenphosphate in the cytosol. 4-amino-5-hydroxymethyl-2-methylpyrimidine synthetase, encoded by B751_RS0110785.
- 4-Amino-5-hydroxymethyl-2-methylpyrimidine + ATP -> 4-Amino-2-methyl-5-phosphomethylpyrimidine + ADP + proton in the cytosol. hydroxymethylpyrimidine kinase (ATP) (EC 2.7.1.49), encoded by B751_RS0116210.
- 4-Amino-2-methyl-5-phosphomethylpyrimidine + ATP -> 2-Methyl-4-amino-5-hydroxymethylpyrimidine diphosphate + ADP in the cytosol. phosphomethylpyrimidine kinase (EC 2.7.4.7), encoded by 1221255.3.3128_18.peg.
- 2-Methyl-4-amino-5-hydroxymethylpyrimidine diphosphate + 4-Methyl-5-(2-phosphoethyl)-thiazole + proton -> Diphosphate + Thiamin monophosphate in the cytosol. thiamine-phosphate diphosphorylase (EC 2.5.1.3), encoded by B751_RS0102530.
- ATP + Thiamin monophosphate -> ADP + Thiamine diphosphate in the cytosol. thiamine-phosphate kinase (EC 2.7.4.16), encoded by B751_RS0107795.
- 2-Methyl-4-amino-5-hydroxymethylpyrimidine diphosphate + 4-Methyl-5-[2-(phosphonooxy)ethyl]-1,3-thiazole-2-carboxylate + 2 proton <-> Carbon dioxide + Diphosphate + Thiamin monophosphate in the cytosol. Thiamine-phosphate diphosphorylase, encoded by 1221255.3.502_5.peg.
- 5-amino-1-(5-phospho-D-ribosyl)imidazole + Water + Nicotinamide adenine dinucleotide -> 4-Amino-2-methyl-5-phosphomethylpyrimidine + 2 Formate + 3 proton + Nicotinamide adenine dinucleotide - reduced in the cytosol. 4-amino-2-methyl-5-phosphomethylpyrimidine synthetase, no gene assigned.
- 5-amino-1-(5-phospho-D-ribosyl)imidazole + S-Adenosyl-L-methionine -> 4-Amino-2-methyl-5-phosphomethylpyrimidine + carbon monoxide + 5-Deoxyadenosine + Formate + 2 proton + L-methionine in the cytosol. 4-amino-2-methyl-5-phosphomethylpyrimidine synthetase, encoded by 1221255.3.2077_16.peg.
- Glycine + O2 -> Hydrogen peroxide + Iminoglycine in the cytosol. Glycine oxidase (EC 1.4.3.19), encoded by 1221255.3.2886.peg.
- 1-deoxy-D-xylulose 5-phosphate + Iminoglycine + Thiocarboxy-[ThiS protein] <-> 2-[(2R,5Z)-2-Carboxy-4-methylthiazol-5(2H)-ylidene]ethyl phosphate + 2 Water + proton + [ThiS protein] in the cytosol. Thiazole synthase, encoded by 1221255.3.3591.peg.
- Glycine + Water + O2 -> glyoxylate + Hydrogen peroxide + Ammonium in the cytosol. Glycine oxidase (EC 1.4.3.19, 1.4.3.3), encoded by B751_RS0114920.
- 4-Methyl-5-(2-hydroxyethyl)-thiazole + ATP -> 4-Methyl-5-(2-phosphoethyl)-thiazole + ADP + proton in the cytosol. hydroxyethylthiazole kinase (EC 2.7.1.50), encoded by B751_RS0108995.
- ATP + L-cysteine + 1-deoxy-D-xylulose 5-phosphate + L-tyrosine -> 4-Hydroxy-benzyl alcohol + 4-Methyl-5-(2-phosphoethyl)-thiazole + L-alanine + AMP + Carbon dioxide + Water + proton + Diphosphate in the cytosol. thiazole phosphate synthesis, encoded by B751_RS0118620 and unknown gene and B751_RS0119320 and B751_RS0118615 and unknown genes.

Genes: B751_RS0110785, 1221255.3.2077_16.peg, 1221255.3.3591.peg, 1221255.3.2886.peg, B751_RS0114920, B751_RS0108995, B751_RS0116210, 1221255.3.3128_18.peg, B751_RS0118620, B751_RS0119320, B751_RS0118615, B751_RS0107795, B751_RS0102530, 1221255.3.502_5.peg